Exchange/demand reaction in Streptococcus mutans 11A1
Subsystem of AGORA2 Streptococcus mutans 11A1, a genome-scale metabolic model of Streptococcus mutans 11A1, version 2.01. It holds 169 reactions and 123 genes.

1. Demand for ATP, Cytosolic
   ATP + H2O -> ADP + H+ + phosphate  (cytosol)
   MetaNetX MNXR892

2. DNA replication
   -> DNA replication  (cytosol)
   Genes: SMU3_RS08740 and SMU3_RS06550 and SMU3_RS05610 and (SMU3_RS06750 or WP_002262562.1) and SMU3_RS00605 and (WP_002266856.1 or SMU3_RS06745) and (I6L88_RS00115 or SMU3_RS04925 or WP_002274338.1) and SMU3_RS07495 and SMU3_RS07420 and SMU3_RS05950 and unknown gene and SMU3_RS01600 and SMU3_RS04175 and (SMU3_RS05615 or dnaA) and SMU3_RS05340 and (WP_032528189.1 or SMU3_RS0109425) and (WP_002273633.1 or WP_002263167.1 or SMU3_RS01770) and unknown gene and SMU3_RS08585 and SMU3_RS00595 and SMU3_RS04320 and (SMU3_RS07130 or WP_032528180.1) and unknown gene

3. Protein biosynthesis
   -> Protein biosynthesis  (cytosol)
   Genes: SMU3_RS07020 and SMU3_RS03450 and (SMU3_RS05880 or SMU3_RS04565) and SMU3_RS05155 and SMU3_RS00275 and SMU3_RS05445 and SMU3_RS06935 and SMU3_RS04335 and SMU3_RS08185 and SMU3_RS03380 and SMU3_RS07060 and SMU3_RS07560 and SMU3_RS08180 and SMU3_RS02130 and SMU3_RS05875 and SMU3_RS06985 and SMU3_RS07040 and SMU3_RS04830 and SMU3_RS03455 and SMU3_RS05245 and SMU3_RS06975 and SMU3_RS04930 and SMU3_RS07015 and SMU3_RS07005 and SMU3_RS04750 and SMU3_RS07055 and SMU3_RS04555 and SMU3_RS07050 and SMU3_RS06945 and SMU3_RS05740 and SMU3_RS07010 and SMU3_RS07195 and SMU3_RS07845 and SMU3_RS06325 and SMU3_RS07030 and SMU3_RS05655 and SMU3_RS05865 and SMU3_RS06530 and unknown gene and SMU3_RS05300 and SMU3_RS05150 and SMU3_RS08320 and SMU3_RS06950 and SMU3_RS04325 and SMU3_RS06980 and SMU3_RS07070 and SMU3_RS06995 and SMU3_RS01985 and SMU3_RS07045 and SMU3_RS06990 and SMU3_RS07000 and SMU3_RS04560 and (SMU3_RS05955 or fmt) and SMU3_RS01020 and SMU3_RS07075 and SMU3_RS03145 and SMU3_RS03515 and SMU3_RS03535 and SMU3_RS07035 and SMU3_RS04015 and SMU3_RS08270 and SMU3_RS05755 and SMU3_RS02970 and SMU3_RS07840 and SMU3_RS07065 and SMU3_RS02975 and SMU3_RS08845 and SMU3_RS01725 and SMU3_RS04550 and SMU3_RS01675 and SMU3_RS06955 and (SMU3_RS05565 or WP_002274293.1) and SMU3_RS04920 and SMU3_RS07025 and SMU3_RS01995 and SMU3_RS02365 and (SMU3_RS06415 or SMU3_RS05860 or SMU3_RS08870)

4. RNA transcription
   -> RNA transcription  (cytosol)
   Genes: SMU3_RS04305 and SMU3_RS04735 and (rnc or SMU3_RS04315) and SMU3_RS04300 and SMU3_RS05035 and unknown genes and SMU3_RS00515 and (WP_002262511.1 or SMU3_RS08290) and SMU3_RS06940 and SMU3_RS07570 and SMU3_RS07575 and SMU3_RS02115

Boundary reactions, cytosol, leaves the system: 2-(Hydroxymethyl)phenol; 5-Methylthio-D-ribose; S-Adenosyl-4-methylthio-2-oxobutanoate; Hydroquinone; teichuronic acid (GlcA + GalNac, 45 repeating unit).

Boundary reactions, cytosol, both ways: 4,5-dihydroxy-2,3-pentanedione; Produced biomass; Peptidoglycan polymer (n-1 subunits).

Boundary reactions, extracellular space, both ways: 4-Aminobenzoate; 4-Amino-5-hydroxymethyl-2-methylpyrimidine; 7-Aminoclonazepam; chenodeoxycholate; L-cysteate(1-); Acetate; Acetaldehyde; N-acetyl-D-glucosamine; (R)-Acetoin; Adenine; Adenosylcobalamin; L-alanine; L-alanyl-L-aspartate; L-alanyl-L-glutamine; L-alanyl-L-glutamate; L-alanylglycine; L-alanyl-L-histidine; L-alanyl-L-leucine; L-alanyl-L-threonine; 7-Amino Nitrozepam; L-arabinose; Arbutin; L-arginine; Arsenobetaine; L-aspartate; Biotin; butanesulfonate; benzoate; Benzamide; calcium(2+); Cadmium; cellobiose; L-cysteinylglycine; Chloramphenicol; Choline; Cholate; Choline sulfate; Citrate; Chloride; Carbon dioxide; Co2+; L-Carnitine; crotonobetaine; Cu2+; L-cysteine; Clonazepam; deoxycholic acid; Gemcitabine; 2,2-Difluorodeoxyuridine; glycochenodeoxycholate; Diacetyl; ethanesulfonate; Ethanol; Fe2+; Fe3+; Ferrichrome; Folate; Formate; D-Fructose; D-Galactose; galactitol; D-Glucosamine; gamma-butyrobetaine; glycocholate; D-glucose; L-glutamine; L-glutamate; Glycine; Glycyl-L-asparagine; Glycyl-L-aspartate; glycine betaine; Gly-Cys; Glycyl-L-glutamine; Glycyl-L-glutamate; Glycylleucine; Glycyl-L-methionine; Glycylphenylalanine; Glycylproline; Glycyl-L-tyrosine; Guanine; proton; Water; Hydrogen sulfide; hexanesulfonate; Hg2+; L-histidine; L-isoleucine; Chicory inulin; Isethionic acid; potassium; Kestose (2 fru, 1 glc inulin-type fructo-oligosaccharide); Kestopentaose (4 fru, 1 glc inulin-type fructo-oligosaccharide); Kestotetraose (3 fru, 1 glc inulin-type fructo-oligosaccharide); L-lactate; Lactose; L-leucine; L-lysine; Maltose; Maltohexaose; maltotriose; D-Mannose; mannotriose (beta-1,4); Melibiose; D-Methionine; L-methionine; L-methionyl-L-alanine; L-methionine-R-sulfoxide; L-Methionine Sulfoxide; magnesium; Mn2+; D-Mannitol; 3-(n-Morpholino)Propanesulfonic Acid; methanesulfonate; Nicotinate; Nicotinamide; Nitrosochloramphenicol; Ammonium; NMN; Nitrazepam, Benzalin, Neozepam; O2; Lead; L-phenylalanine; Protoheme; hydrogenphosphate; Pimelate; (R)-Pantothenate; L-proline; Putrescine; Pyridoxamine; Pyridoxine; Ubiquinone-8; Raffinose; Riboflavin; Salicin; D-glucitol; L-serine; sulfate; Spermidine; starch, structure 1 (1,6-{7[1,4-Glc], 4[1,4-Glc]}); starch, structure 2 (1,6-{2[1,4-Glc], [1,4-Glc]}); Stachyose; Succinate; Sucrose; sulfoacetate; Taurine; taurocholate; taurochenodeoxycholate; Taurodeoxycholic acid; Thiamin; L-threonine.

Boundary reactions, extracellular space, both ways: Trehalose; L-tryptophan; L-tyrosine; uracil; L-valine; xylitol; Zinc.